Fatty acid biosynthesis in Escherichia coli 0 1288
Subsystem of AGORA2 Escherichia coli 0 1288, a genome-scale metabolic model of Escherichia coli 0 1288, version 2.01. It holds 3 reactions and 2 genes.

1. 3-Hydroxy-OPC4-CoA :NAD+ Oxidoreductase
   3-Hydroxy-OPC4-CoA + NAD+ <-> 3-Oxo-OPC4-CoA + H+ + NADH  (cytosol)
   Genes: BC06_RS02960 or BC06_RS10855

2. 3-Hydroxy-OPC6-CoA:NAD+ Oxidoreductase
   3-Hydroxy-OPC6-CoA + NAD+ <-> 3-Oxo-OPC6-CoA + H+ + NADH  (cytosol)
   Genes: BC06_RS10855 or BC06_RS02960

3. 3-Hydroxy-OPC8-CoA:NAD+ Oxidoreductase
   3-Hydroxy-OPC8-CoA + NAD+ <-> 3-Oxo-OPC8-CoA + H+ + NADH  (cytosol)
   Genes: BC06_RS02960 or BC06_RS10855

Genes: BC06_RS02960, BC06_RS10855